# Carbon fixation pathways in prokaryotes - Myxococcus sp. SDU36
KEGG pathway myk00720
Organism: Myxococcus sp. SDU36 (Prokaryotes > Bacteria > Myxococcota > Myxococcus)
Derived from the reference map by orthology, which does not show that the pathway is active here.
Only part of this genome's gene assignments is listed here.
Class: Metabolism > Energy metabolism

Reactions
- Acetyl-CoA => Malonyl-CoA. ATP + Acetyl-CoA + HCO3- <=> ADP + Orthophosphate + Malonyl-CoA (R00742, EC 6.4.1.2). Catalysed by acetyl-CoA carboxylase, biotin carboxylase subunit: accC (KGD87_18005); acetyl-CoA carboxylase carboxyl transferase subunit beta: accD (KGD87_02640).
- Succinate <=> Fumarate. Quinone + Succinate <=> Hydroquinone + Fumarate (R02164, EC 1.3.5.1). Catalysed by succinate dehydrogenase iron-sulfur subunit: sdhB (KGD87_06850).
- Fumarate <=> (S)-Malate. (S)-Malate <=> Fumarate + H2O (R01082, EC 4.2.1.2). Catalysed by fumarate hydratase, class II: fumC (KGD87_21095).
- Phosphoenolpyruvate => Oxaloacetate. Orthophosphate + Oxaloacetate <=> H2O + Phosphoenolpyruvate + CO2 (R00345, EC 4.1.1.31). Catalysed by phosphoenolpyruvate carboxylase: KGD87_12215.
- Succinate => Succinyl-CoA. ATP + Succinate + CoA <=> ADP + Orthophosphate + Succinyl-CoA (R00405, EC 6.2.1.5). Catalysed by succinyl-CoA synthetase alpha subunit: sucD (KGD87_06860); succinyl-CoA synthetase beta subunit: sucC (KGD87_06855).
- 2-Oxoglutarate => Isocitrate. Isocitrate + NADP+ <=> 2-Oxoglutarate + CO2 + NADPH + H+ (R00267, EC 1.1.1.42). Catalysed by isocitrate dehydrogenase: icd (KGD87_06835).
- 10-Formyltetrahydrofolate => 5,10-Methenyltetrahydrofolate. 5,10-Methenyltetrahydrofolate + H2O <=> 10-Formyltetrahydrofolate + H+ (R01655, EC 3.5.4.9). Catalysed by methylenetetrahydrofolate dehydrogenase (NADP+) / methenyltetrahydrofolate cyclohydrolase: folD (KGD87_00250), folD (KGD87_04280).
- 5,10-Methenyltetrahydrofolate => 5,10-Methylenetetrahydrofolate. 5,10-Methylenetetrahydrofolate + NADP+ <=> 5,10-Methenyltetrahydrofolate + NADPH (R01220, EC 1.5.1.5). Catalysed by methylenetetrahydrofolate dehydrogenase (NADP+) / methenyltetrahydrofolate cyclohydrolase: folD.
- Acetate => Acetyl-CoA. ATP + Acetate + CoA <=> AMP + Diphosphate + Acetyl-CoA (R00235, EC 6.2.1.1). Catalysed by acetyl-CoA synthetase: acs (KGD87_01945), acs (KGD87_18475).
